One subsystem of Phenylobacterium-zucineum (paromita98/RECONSTRUCTION-OF-GENOME-SCALE-METABOLIC-MODEL), a genome-scale metabolic model of Phenylobacterium zucineum: 4 reactions and 1 gene.

- H+ + O2 + NADH + Trichlorobenzene A => NAD + 3,4,6-Trichloro-cis-1,2-dihydroxycyclohexa-3,5-diene in the cytosol. rxn04646 (EC 1.14.12.26), encoded by NC_011144_1_211762_212964.
- H+ + O2 + NADH + Chlorobenzene => NAD + 3-Chloro-cis-1,2-dihydroxycyclohexa-3,5-diene in the cytosol. rxn04671 (EC 1.14.12.26), encoded by NC_011144_1_211762_212964.
- H+ + O2 + NADH + 1,3-Dichlorobenzene => NAD + (1R,2S)-3,5-dichlorocyclohexa-3,5-diene-1,2-diol in the cytosol. RXN-9853 (EC 1.14.12.26), encoded by NC_011144_1_211762_212964.
- H+ + O2 + NADH + o-Dichlorobenzene => NAD + (1R,2S)-3,4-dichlorocyclohexa-3,5-diene-1,2-diol in the cytosol. RXN-9878 (EC 1.14.12.26), encoded by NC_011144_1_211762_212964.

Subsystem: chlorobenzene degradation